Lactobacillus reuteri strain 117n (Tjmoutinho/Lactobacillus): Cysteine and methionine metabolism
Organism: Limosilactobacillus reuteri
11 reactions and 14 genes.
The model file names no subsystems; reactions are grouped by the subsystem or pathway that their identifiers have in BiGG, VMH, KEGG or MetaCyc, so a group may be only a fragment of its pathway.

reaction | equation | compartment | EC | gene rule | PMID
Methylthioadenosine methylthioribohydrolase | H2O + 5-Methylthioadenosine ⇌ Adenine + 5-Methylthio-D-ribose | cytosol | 3.2.2.16, 3.2.2.9 | 1598_._328_._peg_._1111 and 1598_._328_._peg_._1111 | -
S-Adenosyl-L-homocysteine homocysteinylribohydrolase | H2O + S-Adenosyl-homocysteine ⇌ Adenine + S-Ribosylhomocysteine | cytosol | 3.2.2.9 | 1598_._328_._peg_._1111 and 1598_._328_._peg_._1111 | -
3-Mercaptolactate:NAD+ oxidoreductase | NAD + 3-Mercaptolactate ⇌ NADH + H+ + Mercaptopyruvate | cytosol | 1.1.1.27 | 1598_._328_._peg_._1017 or 1598_._328_._peg_._1700 or 1598_._328_._peg_._1734 or 1598_._328_._peg_._192 or 1598_._328_._peg_._336 or 1598_._328_._peg_._910 | -
2-keto-4-methylthiobutyrate transamination | L-Glutamate + 4-methylthio 2-oxobutyrate ⇌ 2-Oxoglutarate + L-Methionine | cytosol | 2.6.1.5, 2.6.1.57 | 1598_._328_._peg_._784 | -
ATP:L-methionine S-adenosyltransferase | H2O + ATP + L-Methionine → Phosphate + PPi + S-Adenosyl-L-methionine + H+ | cytosol | 2.5.1.6 | 1598_._328_._peg_._306 | -
S-Adenosyl-L-methionine:L-homocysteine S-methyltransferase | S-Adenosyl-L-methionine + Homocysteine → S-Adenosyl-homocysteine + L-Methionine + H+ | cytosol | 2.1.1.10 | 1598_._328_._peg_._1364 | -
S-Adenosyl-L-homocysteine hydrolase | H2O + S-Adenosyl-homocysteine ⇌ Homocysteine + Adenosine | cytosol | 3.3.1.1 | 1598_._328_._peg_._219 | -
5-Methyltetrahydrofolate:L-homocysteine S-methyltransferase | L-Methionine + Tetrahydrofolate → Homocysteine + 5-Methyltetrahydrofolate | cytosol | 2.1.1.13 | - | -
Succinyl-CoA:L-homoserine O-succinyltransferase | Succinyl-CoA + L-Homoserine → CoA + O-Succinyl-L-homoserine | cytosol | 2.3.1.46 | 1598_._328_._peg_._483 | -
O3-acetyl-L-serine:hydrogen-sulfide 2-amino-2-carboxyethyltransferase | H2S + O-Acetyl-L-serine → Acetate + L-Cysteine | cytosol | 2.5.1.47, 2.5.1.65 | 1598_._328_._peg_._484 | -
L-Cysteine hydrogen-sulfide-lyase (deaminating; pyruvate-forming) | H2O + L-Cysteine → NH3 + Pyruvate + H+ + H2S | cytosol | 4.1.99.1, 4.4.1.1, 4.4.1.28 | 1598_._328_._peg_._364 | -

Genes: 1598_._328_._peg_._1111, 1598_._328_._peg_._1364, 1598_._328_._peg_._484, 1598_._328_._peg_._364, 1598_._328_._peg_._306, 1598_._328_._peg_._1017, 1598_._328_._peg_._1700, 1598_._328_._peg_._1734, 1598_._328_._peg_._192, 1598_._328_._peg_._336, 1598_._328_._peg_._910, 1598_._328_._peg_._784, 1598_._328_._peg_._219, 1598_._328_._peg_._483